complete metabolite info (LewisLabUCSD/celegans_reconciliation): histidine metabolism
Organism: an organism or community that the file does not name
8 reactions and 4 genes.

reaction | equation | compartment | EC | gene rule | PMID
HISD_c: Histidine ammonia-lyase | Hexacosanoyl CoA n C260CoA C47H82N7O17P3S [mitochondrion] → Uracil [extracellular space] + Nicotinamide [cytosol] + Guanine [mitochondrion] | several | 4.3.1.3 | F47B10.2 | -
RXN_7594_c | h_i [cytosol] + 4-oxoglutaramate [cytosol] ⇌ akdhap [cytosol] + Nicotinamide [cytosol] + Guanine [mitochondrion] | several | - | - | -
RXN_7587_c | 4-Imidazolone-5-propanoate [cytosol] + h_i [cytosol] + Guanine [mitochondrion] → Formate [nucleus] | several | - | - | -
RXN_7592_c | Formate [nucleus] + h_i [cytosol] → Folatepolyglutamate_n [cytosol] + Myo-Inositol [nucleus] | several | - | - | -
IZPN_c: Imidazolonepropionase | 4-Imidazolone-5-propanoate [cytosol] + h_i [cytosol] + Guanine [mitochondrion] ⇌ for_isogln [cytosol] | several | 3.5.2.7 | T12A2.1 | -
URCN_c: Urocanate hydratase | 4-Imidazolone-5-propanoate [cytosol] + Guanine [mitochondrion] ⇌ Uracil [extracellular space] + h_i [cytosol] | several | 4.2.1.49 | Y51H4A.7 | -
RXN_7593_c | 4-Imidazolone-5-propanoate [cytosol] + h_i [cytosol] + 2 Guanine [mitochondrion] + nrdh_ox [extracellular space] → Nicotinamide [cytosol] + 4-oxoglutaramate [cytosol] + Folatepolyglutamate_n [cytosol] | several | - | - | -
RXN909_42_c: L-histidine carboxy-lyase | Guanine [mitochondrion] + Hexacosanoyl CoA n C260CoA C47H82N7O17P3S [mitochondrion] → L-Histidine [cytosol] + Carbon monoxide [extracellular space] | several | 4.1.1.28 | C05D2.3 | 14551910, 11099034